A KEGG organism pathway
Organism: Staphylococcus aureus subsp. aureus JKD6159 (CA-MRSA) (Prokaryotes > Bacteria > Bacilli > Staphylococcus)
Genes are placed on KEGG's reference pathway by orthology. The organism may not use every step.

[Reactions]
  Lactoyl-CoA => (S)-Lactate. Lactoyl-CoA + Acetate <=> (S)-Lactate + Acetyl-CoA (R05508, EC 2.8.3.1). Catalysed by propionate CoA-transferase: SAA6159_00209.
  3-Vinylcatechol => 2-Hydroxy-6-oxoocta-2,4,7-trienoate. 3-Vinylcatechol + Oxygen <=> 2-Hydroxy-6-oxoocta-2,4,7-trienoate (R05404, EC 1.13.11.2). Catalysed by catechol 2,3-dioxygenase: SAA6159_01045, SAA6159_02418.

This pathway is Styrene degradation - Staphylococcus aureus subsp. aureus JKD6159 (CA-MRSA).
KEGG pathway suj00643
Class: Metabolism > Xenobiotics biodegradation and metabolism
